halo_keggmodel_1 (Halo-GEM): Reactions with no subsystem
Organism: an organism that the file does not name
200 reactions and 272 genes.

reaction | equation | compartment | EC | gene rule | PMID
carbonate hydro-lyase (carbon-dioxide-forming); | Carbonic acid ⇌ H2O + CO2 | system | 4.2.1.1 | g3877 | -
adenosine-3',5'-bisphosphate 3'-phosphohydrolase | H2O + Adenosine 3',5'-bisphosphate ⇌ Orthophosphate + AMP | system | 3.1.3.7, 3.1.3.97 | g0549 or g2723 | -
S-adenosyl-L-methionine:tRNA guanine N1-methyltransferase; | S-Adenosyl-L-methionine + tRNA guanine ⇌ S-Adenosyl-L-homocysteine + tRNA containing N1-methylguanine | system | 2.1.1.228 | g0273 or g2401 | -
S-adenosyl-L-methionine:tRNA 5-methylaminomethyl-2-thiouridine methyltransferase; | S-Adenosyl-L-methionine + tRNA containing 5-aminomethyl-2-thiouridine ⇌ S-Adenosyl-L-homocysteine + tRNA containing 5-methylaminomethyl-2-thiouridylate | system | 2.1.1.61 | g2721 | -
S-adenosyl-L-methione:demethylmenaquinol methyltransferase | S-Adenosyl-L-methionine + Demethylmenaquinol ⇌ S-Adenosyl-L-homocysteine + Menaquinol | system | 2.1.1.163 | g1193 | -
tRNA (N6-dimethylallyladenosine):sulfur-donor,S-adenosyl-L-methionine C2-methylthiotransferase | 2 S-Adenosyl-L-methionine + tRNA containing 6-isopentenyladenosine + Sulfur donor ⇌ S-Adenosyl-L-homocysteine + L-Methionine + 5'-Deoxyadenosine + 2-Methylthio-N6-dimethylallyladenine in tRNA | system | 2.8.4.3 | g3151 | -
R10647 | S-Adenosyl-L-methionine + 2-Thio-N6-dimethylallyladenine in tRNA ⇌ S-Adenosyl-L-homocysteine + 2-Methylthio-N6-dimethylallyladenine in tRNA | system | 2.8.4.3 | g3151 | -
S-adenosyl-L-methionine:3-O-phospho-alpha-D-Man-(1->2)-alpha-D-Man-(1->2)-alpha-D-Man-(1->3)-alpha-D-Man-(1->3)-[alpha-D-Man-(1->2)-alpha-D-Man-(1->2)-alpha-D-Man-(1->3)-alpha-D-Man-(1->3)]n-alpha-D-Man-(1->3)-alpha-D-Man-(1->3)-alpha-D-GlcNAc-alpha-diphospho-ditrans,octacis-undecaprenol 3-phospho-methyltransferase | S-Adenosyl-L-methionine + 3-O-Phospho-alpha-D-Man-(1->2)-alpha-D-Man-(1->2)-[alpha-D-Man-(1->3)-alpha-D-Man-(1->3)-alpha-D-Man-(1->2)-alpha-D-Man-(1->2)]n-alpha-D-Man-(1->3)-alpha-D-Man-(1->3)-alpha-D-Man-(1->3)-alpha-D-GlcNAc-diphospho-ditrans,octacis-undecaprenol ⇌ S-Adenosyl-L-homocysteine + 3-O-Methylphospho-alpha-D-Man-(1->2)-alpha-D-Man-(1->2)-[alpha-D-Man-(1->3)-alpha-D-Man-(1->3)-alpha-D-Man-(1->2)-alpha-D-Man-(1->2)]n-alpha-D-Man-(1->3)-alpha-D-Man-(1->3)-alpha-D-Man-(1->3)-alpha-D-GlcNAc-diphospho-ditrans,octacis-undecaprenol | system | 2.1.1.294 | g0789 or g1066 or g2315 | -
S-adenosyl-L-methionine:[protein]-L-glutamine (N5-glutamine)-methyltransferase | S-Adenosyl-L-methionine + Protein glutamine ⇌ S-Adenosyl-L-homocysteine + Protein N5-methyl-L-glutamine | system | 2.1.1.297, 2.1.1.298 | g3165 or g3141 | -
S-adenosyl-L-methionine:[protein]-L-arginine N-methyltransferase | S-Adenosyl-L-methionine + Protein-L-arginine ⇌ S-Adenosyl-L-homocysteine + Protein N(omega)-methyl-L-arginine | system | 2.1.1.319, 2.1.1.320, 2.1.1.321 | g2447 | -
S-adenosyl-L-methionine:[protein]-N(omega)-methyl-L-arginine N-methyltransferase ([protein]-N(omega),N(omega)-dimethyl-L-arginine-forming) | S-Adenosyl-L-methionine + Protein N(omega)-methyl-L-arginine ⇌ S-Adenosyl-L-homocysteine + Protein N(omega),N(omega)-dimethyl-L-arginine | system | 2.1.1.319 | g2447 | -
S-adenosyl-L-methionine:[protein]-L-arginine N-methyltransferase ([protein]-N(omega),N(omega)-dimethyl-L-arginine-forming) | 2 S-Adenosyl-L-methionine + Protein-L-arginine ⇌ 2 S-Adenosyl-L-homocysteine + Protein N(omega),N(omega)-dimethyl-L-arginine | system | 2.1.1.319 | g2447 | -
S-adenosyl-L-methionine:protoheme C-methyltransferase (anaerobilin-producing) | 2 S-Adenosyl-L-methionine + Heme + 2 Reduced flavodoxin ⇌ S-Adenosyl-L-homocysteine + L-Methionine + 2 Oxidized flavodoxin + 5'-Deoxyadenosine + Fe2+ + Anaerobilin | system | 2.1.1.342 | g1919 | -
Protein-glycine,dihydroflavodoxin:S-adenosyl-L-methionine oxidoreductase (S-adenosyl-L-methionine cleaving) | S-Adenosyl-L-methionine + Dihydroflavodoxin + Protein glycine ⇌ L-Methionine + 5'-Deoxyadenosine + Flavodoxin semiquinone + Protein glycin-2-yl radical | system | 1.97.1.4 | g2610 | -
R10646 | S-Adenosyl-L-methionine + tRNA containing 6-isopentenyladenosine + Sulfur donor ⇌ L-Methionine + 5'-Deoxyadenosine + 2-Thio-N6-dimethylallyladenine in tRNA | system | 2.8.4.3 | g3151 | -
protoheme,hydrogen-donor:oxygen oxidoreductase (beta-methene-oxidizing, hydroxylating) | 4 Oxygen + 5 Reduced acceptor + Heme ⇌ 4 H2O + 5 Acceptor + Formaldehyde + Fe2+ + 15-Oxo-beta-bilirubin | system | 1.14.99.48 | g1838 or g3054 or g3450 or g3447 or g0947 or g2810 | -
AMP,sulfite:acceptor oxidoreductase (adenosine-5'-phosphosulfate-forming) | AMP + Acceptor + Sulfite ⇌ Reduced acceptor + Adenylyl sulfate | system | 1.8.99.2 | g2693 or g1223 | -
beta-carotene:acceptor oxidoreductase/methyltranferase (phi-ring forming) | 4 Acceptor + beta-Carotene ⇌ 4 Reduced acceptor + Isorenieratene | system | 1.3.99.39 | g3013 | -
R11865 | Reduced acceptor + 2-(Hydroxysulfanyl)hercynine ⇌ H2O + Acceptor + Ergothioneine | system | 4.4.1.36 | - | -
methanol:hydrogen-peroxide oxidoreductase | Hydrogen peroxide + Methanol ⇌ 2 H2O + Formaldehyde | system | 1.11.1.6, 1.11.1.7, 1.11.1.21 | g3018 or g1535 | -
RXN-6581 | Formaldehyde + Mycothiol ⇌ S-(Hydroxymethyl)mycothiol | system | - | - | -
menaquinol:O2 oxidoreductase (H+-transporting) | Oxygen + 2 Menaquinol ⇌ 2 H2O + 2 Menaquinone | system | 1.10.3.12 | g2897 or g3345 or g2896 or g2895 or g2898 | -
diphosphate:D-fructose-6-phosphate 1-phosphotransferase | Diphosphate + D-Fructose 6-phosphate ⇌ Orthophosphate + D-Fructose 1,6-bisphosphate | system | 2.7.1.90 | g0074 | -
sucrose alpha-glucohydrolase | H2O + Sucrose ⇌ alpha-D-Glucose + beta-D-Fructose | system | 3.2.1.20, 3.2.1.26, 3.2.1.48 | g0123 | -
Propanoate:CoA ligase (AMP-forming) | ATP + CoA + Propanoate ⇌ Diphosphate + AMP + Propanoyl-CoA | system | 6.2.1.1, 6.2.1.17 | g3282 or g3782 or g1128 | -
L-histidinol:NAD+ oxidoreductase | H2O + 2 NAD+ + L-Histidinol → 2 NADH + 2 H+ + L-Histidine | system | 1.1.1.23 | g0381 | -
citrate hydroxymutase | Citrate ⇌ Isocitrate | system | 4.2.1.3 | g1297 or g3230 or g3688 or g3689 | -
acyl-[acyl-carrier protein]:NADP+ oxidoreductase | NADP+ + Acyl-[acyl-carrier protein] ⇌ NADPH + H+ + trans-2,3-Dehydroacyl-[acyl-carrier protein] | system | 1.3.1.10, 1.3.1.39, 1.3.1.104 | g2512 or g0106 or g1723 | -
5,6-dihydrothymine:NAD+ oxidoreductase | NAD+ + 5,6-Dihydrothymine ⇌ NADH + H+ + Thymine | system | 1.3.1.1 | g1436 or g1437 | -
3-Phospho-D-glyceroyl phosphate phosphohydrolase | H2O + 3-Phospho-D-glyceroyl phosphate ⇌ Orthophosphate + 3-Phospho-D-glycerate | system | 3.6.1.7 | g3900 | -
4-hydroxy-2-oxo-heptandioate succinate-semialdehyde-lyase (pyruvate-forming) | 4-Hydroxy-2-oxo-heptanedioate ⇌ Pyruvate + Succinate semialdehyde | system | 4.1.2.52 | g0128 | -
pyruvate:NAD+ 2-oxidoreductase (CoA-acetylating); | NAD+ + CoA + Pyruvate ⇌ NADH + CO2 + Acetyl-CoA + H+ | system | 1.2.4.1, 1.8.1.4, 2.3.1.12 | g3033 or g2494 or g1140 or g1139 or g3364 or g1138 or g3362 or g3366 or g3363 or g1142 or g1141 or g3360 or g1137 | -
carboxybiotin-carboxyl-carrier-protein:acetyl-CoA carboxytransferase | Acetyl-CoA + Carboxybiotin-carboxyl-carrier protein ⇌ Malonyl-CoA + Holo-[carboxylase] | system | 2.1.3.15 | g2476 or g3638 | -
malonyl-CoA:4-hydroxybenzoyl-[4-hydroxyphenylalkanoate synthase] malonyltransferase (4-hydroxyphenylalkanoate-forming) | 16 NADPH + 16 H+ + 8 Malonyl-CoA + 4-Hydroxybenzoyl-[acp] ⇌ 8 H2O + 16 NADP+ + 8 CoA + 8 CO2 + 17-(4-Hydroxyphenyl)heptadecanoyl-[acp] | system | 2.3.1.261 | g0532 | -
malonyl-CoA:4-hydroxybenzoyl-[4-hydroxyphenylalkanoate synthase] malonyltransferase (4-hydroxyphenylalkanoate-forming) | 18 NADPH + 18 H+ + 9 Malonyl-CoA + 4-Hydroxybenzoyl-[acp] ⇌ 9 H2O + 18 NADP+ + 9 CoA + 9 CO2 + 19-(4-Hydroxyphenyl)nonadecanoyl-[acp] | system | 2.3.1.261 | g0532 | -
biotin-carboxyl-carrier-protein:carbon-dioxide ligase (ADP-forming) | ATP + HCO3- + Holo-[carboxylase] ⇌ ADP + Orthophosphate + Carboxybiotin-carboxyl-carrier protein | system | 6.3.4.14 | g0255 or g0079 | -
acetyl-CoA:itaconate CoA-transferase | Acetyl-CoA + Itaconate ⇌ Acetate + Itaconyl-CoA | system | 2.8.3.- | g1398 or g0174 | -
O3-acetyl-L-serine:thiosulfate 2-amino-2-carboxyethyltransferase (reducing, L-cysteine-forming); | H+ + Thiosulfate + Thioredoxin + O-Acetyl-L-serine ⇌ Acetate + Sulfite + L-Cysteine + Thioredoxin disulfide | system | 2.5.1.47, 2.5.1.49 | g1569 | -
R11947 | H2O + S-Sulfinatoglutathione ⇌ Glutathione + Sulfite | system | 1.13.11.18 | - | -
glutathione:NAD+ oxidoreductase | NAD+ + 2 Glutathione ⇌ NADH + H+ + Glutathione disulfide | system | 1.8.1.7 | g3876 | -
R11736 | Glutathione + Indole-3-acetaldoxime N-oxide ⇌ H2O + S-[(E)-N-Hydroxy(indol-3-yl)acetimidoyl]-L-glutathione | system | 1.14.14.45 | - | -
S-[(E)-N-hydroxy(indol-3-yl)acetimidoyl]-L-glutathione gamma-glutamylhydrolase | H2O + S-[(E)-N-Hydroxy(indol-3-yl)acetimidoyl]-L-glutathione ⇌ L-Glutamate + (E)-1-(L-Cysteinylglycine-S-yl)-N-hydroxy-2-(1H-indol-3-yl)ethane-1-imine | system | 3.4.19.16 | g2871 | -
L-glutamate:ferredoxin oxidoreductase (deaminating) | H2O + L-Glutamate + 2 Oxidized ferredoxin ⇌ Ammonia + 2-Oxoglutarate + 2 H+ + 2 Reduced ferredoxin | system | 1.4.7.1 | g2686 or g2685 | -
2-Oxoglutarate dehydrogenase complex | NAD+ + CoA + 2-Oxoglutarate ⇌ NADH + CO2 + H+ + Succinyl-CoA | system | 1.2.4.2, 1.8.1.4, 2.3.1.61 | g3033 or g2494 or g3031 or g3032 | -
succinyl-CoA:(R)-citramalate CoA-transferase | Succinyl-CoA + (R)-2-Methylmalate ⇌ Succinate + (3R)-Citramalyl-CoA | system | 2.8.3.20 | g2670 or g1376 | -
succinyl-CoA:(R)-malate CoA-transferase | Succinyl-CoA + (R)-Malate ⇌ Succinate + (R)-Malyl-CoA | system | 2.8.3.20 | g2670 or g1376 | -
(2S)-3-(4-hydroxyphenyl)-2-isocyanopropanoate,2-oxoglutarate:oxygen oxidoreductase (decarboxylating) | Oxygen + 2-Oxoglutarate + (2S)-3-(4-Hydroxyphenyl)-2-isocyanopropanoate ⇌ H2O + 2 CO2 + Succinate + 4-[(E)-2-Isocyanoethenyl]phenol | system | 1.14.20.10 | g0223 | -
(2S)-3-(4-hydroxyphenyl)-2-isocyanopropanoate,2-oxoglutarate:oxygen oxidoreductase | Oxygen + 2-Oxoglutarate + (2S)-3-(4-Hydroxyphenyl)-2-isocyanopropanoate ⇌ H2O + CO2 + Succinate + (2E)-3-(4-Hydroxyphenyl)-2-isocyanoprop-2-enoate | system | 1.14.20.9 | g0223 | -
(2S,3S)-3-methylphenylalanine:2-oxoglutarate aminotransferase | 2-Oxoglutarate + (2S,3S)-3-Methylphenylalanine ⇌ L-Glutamate + (3S)-2-Oxo-3-phenylbutanoate | system | 2.6.1.57, 2.6.1.107 | g3648 | -
(E)-1-(glutathione-S-yl)-omega-(methylthio)alkylhydroximate gamma-glutamylhydrolase | H2O + (E)-1-(Glutathione-S-yl)-omega-(methylthio)alkylhydroximate ⇌ L-Glutamate + (E)-1-(L-Cysteinylglycine-S-yl)-N-hydroxy-omega-(methylsulfanyl)alkane-1-imine | system | 3.4.19.16 | g2871 | -
(glutathione-S-yl)(1H-indol-3-yl)acetonitrile gamma-glutamylhydrolase | H2O + (Glutathione-S-yl)(1H-indol-3-yl)acetonitrile ⇌ L-Glutamate + (L-Cysteinylglycine-S-yl)(1H-indol-3-yl)acetonitrile | system | 3.4.19.16 | g2871 | -
S-[(Z)-N-hydroxy(phenyl)acetimidoyl]-L-glutathione gamma-glutamylhydrolase | H2O + S-[(Z)-N-Hydroxy(phenyl)acetimidoyl]-L-glutathione ⇌ L-Glutamate + (Z)-1-(L-Cysteinylglycine-S-yl)-N-hydroxy-2-phenylethane-1-imine | system | 3.4.19.16 | g2871 | -
formylmethanofuran:ferredoxin oxidoreductase | H2O + 2 Oxidized ferredoxin + Formylmethanofuran (C21629) ⇌ CO2 + 2 H+ + 2 Reduced ferredoxin + Methanofuran (C21621) | system | 1.2.7.12 | g0050 or g1223 or g3371 | -
R11739 | Glutathione + 1-aci-Nitro-2-phenylethane ⇌ H2O + S-[(Z)-N-Hydroxy(phenyl)acetimidoyl]-L-glutathione | system | 1.14.14.45 | - | -
L-cysteine:sulfur-acceptor sulfurtransferase | L-Cysteine + [Protein]-L-cysteine ⇌ L-Alanine + [Protein]-S-sulfanyl-L-cysteine | system | 2.8.1.7 | g2613 or g3319 | -
N-Acetylmuramoyl-Ala amidohydrolase | H2O + N-Acetylmuramoyl-Ala ⇌ L-Alanine + N-Acetylmuramate | system | 3.5.1.28 | g1144 or g0433 or g0691 or g2863 | -
[enzyme]-S-sulfanylcysteine:sulfur-acceptor sulfurtransferase | [Protein]-L-cysteine + [Enzyme]-S-sulfanylcysteine ⇌ [Enzyme]-cysteine + [Protein]-S-sulfanyl-L-cysteine | system | 2.8.1.7 | g2613 | -
NADPH:oxidized-thioredoxin oxidoreductase | NADP+ + Thioredoxin ⇌ NADPH + H+ + Thioredoxin disulfide | system | 1.8.1.9 | g3168 | -
pyruvate:[dihydrolipoyllysine-residue acetyltransferase]-lipoyllysine 2-oxidoreductase (decarboxylating, acceptor-acetylating) | Pyruvate + Enzyme N6-(lipoyl)lysine ⇌ CO2 + [Dihydrolipoyllysine-residue acetyltransferase] S-acetyldihydrolipoyllysine | system | 1.2.4.1 | g1140 or g1139 or g3364 or g1138 or g3362 or g3366 or g3363 or g1142 or g1141 | -
2-Acetolactate pyruvate-lyase (carboxylating) | Thiamin diphosphate + 2-Acetolactate ⇌ Pyruvate + 2-(alpha-Hydroxyethyl)thiamine diphosphate | system | 2.2.1.6 | g1284 or g1283 | -
(S)-2-Acetolactate pyruvate-lyase (carboxylating) | Thiamin diphosphate + (S)-2-Acetolactate ⇌ Pyruvate + 2-(alpha-Hydroxyethyl)thiamine diphosphate | system | 2.2.1.6 | g1284 or g1283 | -
2-aminoacrylate aminohydrolase | H2O + Dehydroalanine ⇌ Ammonia + Pyruvate | system | - | - | -
2-iminopropanoate aminohydrolase | H2O + 2-Iminopropanoate ⇌ Ammonia + Pyruvate | system | 3.5.99.10, 4.3.1.17 | g1856 or g1749 or g1010 or g2627 or g3524 or g2835 | -
(S)-2-Aceto-2-hydroxybutanoate pyruvate-lyase (carboxylating) | 2-Oxobutanoate + 2-(alpha-Hydroxyethyl)thiamine diphosphate ⇌ Thiamin diphosphate + (S)-2-Aceto-2-hydroxybutanoate | system | 2.2.1.6 | g1284 or g1283 | -
Dihydrolipoamide:NAD+ oxidoreductase | NAD+ + Dihydrolipoamide ⇌ NADH + H+ + Lipoamide | system | 1.8.1.4 | g3033 or g2494 | -
3-methyl-2-oxobutanoate:[dihydrolipoyllysine-residue (2-methylpropanoyl)transferase] lipoyllysine 2-oxidoreductase (decarboxylating, acceptor-2-methylpropanoylating) | 3-Methyl-2-oxobutanoic acid + Enzyme N6-(lipoyl)lysine ⇌ CO2 + [Dihydrolipoyllysine-residue (2-methylpropanoyl)transferase] S-(2-methylpropanoyl)dihydrolipoyllysine | system | 1.2.4.4 | g3756 or g3757 | -
(R,R)-tartrate carboxy-lyase (D-glycerate-forming) | (R,R)-Tartaric acid ⇌ CO2 + D-Glycerate | system | 4.1.1.73 | g1020 or g0731 | -
(3R)-3-hydroxyacyl-CoA:NADP+ oxidoreductase | NADP+ + (3R)-3-Hydroxyacyl-CoA ⇌ NADPH + H+ + 3-Oxoacyl-CoA | system | 1.1.1.36 | g3283 or g2384 or g0321 or g0091 | -
N-acyl-D-amino acid amidohydrolase | H2O + N-Acyl-D-amino acid ⇌ Carboxylate + D-Amino acid | system | 3.5.1.81 | g3146 or g0741 | -
Monocarboxylic acid amide amidohydrolase | H2O + Monocarboxylic acid amide ⇌ Ammonia + Carboxylate | system | 3.5.1.4 | g0482 | -
D-amino acid:quinone oxidoreductase (deaminating) | H2O + D-Amino acid + Quinone ⇌ Ammonia + 2-Oxo acid + Hydroquinone (C15603) | system | 1.4.5.1 | g3914 or g1490 or g2263 | -
beta-D-Glucose 1-phosphate 1,6-phosphomutase | beta-D-Glucose 1-phosphate ⇌ beta-D-Glucose 6-phosphate | system | 5.4.2.6 | g3390 or g1974 or g3003 | -
dTDPglucose 4-epimerase | dTDP-glucose ⇌ dTDP-galactose | system | 5.1.3.2 | g2089 | -
NADH:(quinone-acceptor) oxidoreductase | NADH + H+ + Vitamin K ⇌ NAD+ + Reduced Vitamin K | system | 1.6.5.2 | g0790 or g0732 or g3847 or g0727 | -
tRNA-guanosine34:queuine tRNA-D-ribosyltransferase | Queuine + tRNA guanine ⇌ Guanine + tRNA queuine | system | 2.4.2.29 | g2621 | -
tRNA-guanosine34:7-aminomethyl-7-carbaguanine tRNA-D-ribosyltransferase | tRNA guanine + 7-Aminomethyl-7-carbaguanine ⇌ Guanine + tRNA 7-aminomethyl-7-carbaguanine | system | 2.4.2.29 | g2621 | -
L-leucyl-tRNA(Leu):protein leucyltransferase | Protein + L-Leucyl-tRNA ⇌ tRNA(Leu) + L-Leucyl-protein | system | 2.3.2.6 | g3085 | -
L-leucyl-tRNA(Leu):[protein] N-terminal L-lysine leucyltransferase | L-Leucyl-tRNA + L-Lysyl-protein ⇌ tRNA(Leu) + L-Leucyl-L-lysyl-protein | system | 2.3.2.6 | g3085 | -
L-leucyl-tRNA(Leu):[protein] N-terminal L-arginine leucyltransferase | L-Leucyl-tRNA + L-Arginyl-protein ⇌ tRNA(Leu) + L-Leucyl-L-arginyl-protein | system | 2.3.2.6 | g3085 | -
L-leucyl-tRNA(Leu):[protein] N-terminal L-glutamate leucyltransferase | L-Leucyl-tRNA + L-Glutamyl-protein ⇌ tRNA(Leu) + L-Leucyl-L-glutamyl-protein | system | 2.3.2.29 | g3084 | -
L-leucyl-tRNA(Leu):[protein] N-terminal L-aspartate leucyltransferase | L-Leucyl-tRNA + L-Aspartyl-protein ⇌ tRNA(Leu) + L-Leucyl-L-aspartyl-protein | system | 2.3.2.29 | g3084 | -
(5-Glutamyl)-peptide:amino-acid 5-glutamyltransferase | Amino acid + Leukotriene C4 ⇌ 5-L-Glutamyl amino acid + Leukotriene D4 | system | 2.3.2.2 | g2260 or g2850 | -
(S)-3-Methyl-2-oxopentanoate:[dihydrolipoyllysine-residue (2-methylpropanoyl)transferase] lipoyllysine 2-oxidoreductase (decarboxylating, acceptor-2-methylpropanoylating) | (S)-3-Methyl-2-oxopentanoic acid + Enzyme N6-(lipoyl)lysine ⇌ CO2 + [Dihydrolipoyllysine-residue (2-methylpropanoyl)transferase] S-(2-methylbutanoyl)dihydrolipoyllysine | system | 1.2.4.4 | g3756 or g3757 | -
(R)-2,3-dihydroxy-3-methylbutanoate:NADP+ oxidoreductase (isomerizing) | NADP+ + (R)-2,3-Dihydroxy-3-methylbutanoate ⇌ NADPH + H+ + (S)-2-Acetolactate | system | 1.1.1.86, 1.1.1.383 | g1281 | -
Glycodeoxycholate amidohydrolase | H2O + Glycodeoxycholate ⇌ Glycine + Deoxycholic acid | system | 3.5.1.24 | g1818 or g0240 or g1578 | -
Taurodeoxycholate amidohydrolase | H2O + Taurodeoxycholate ⇌ Taurine + Deoxycholic acid | system | 3.5.1.24 | g1818 or g0240 or g1578 | -
rxn03129 | FAD + 3alpha,7alpha-Dihydroxy-5beta-cholestanoyl-CoA ⇌ FADH2 + 3alpha,7alpha-Dihydroxy-5beta-cholest-24-enoyl-CoA | system | 1.3.99.- | g3297 | -
rxn03148 | FAD + 3alpha,7alpha,12alpha-Trihydroxy-5beta-cholestanoyl-CoA ⇌ FADH2 + 3alpha,7alpha,12alpha-Trihydroxy-5beta-cholest-24-enoyl-CoA | system | 1.3.99.- | g3297 | -
UDP-N-acetyl-D-galactosamine:D-glucuronyl-N-acetyl-1,3-beta-D-galactosaminylproteoglycan beta-1,4-N-acetylgalactosaminyltransferase | UDP-N-acetyl-D-galactosamine + D-Glucuronyl-N-acetyl-1,3-beta-D-galactosaminylproteoglycan ⇌ UDP + N-Acetyl-beta-D-galactosaminyl-1,4-beta-D-glucuronyl-N-acetyl-1,3-beta-D-galactosaminylproteoglycan | system | 2.4.1.175 | g1941 | -
ATP:L-selenomethione S-adenosyltransferase | H2O + ATP + L-Selenomethionine ⇌ Orthophosphate + Diphosphate + Se-Adenosylselenomethionine | system | 2.5.1.6 | g1983 | -
4-Carboxy-4-hydroxy-2-oxoadipate hydro-lyase | 4-Carboxy-4-hydroxy-2-oxoadipate ⇌ H2O + 4-Carboxy-2-oxo-3-hexenedioate | system | 4.2.1.80 | g2370 | -
4-Carboxy-2-oxo-3-hexenedioate delta2,delta4-2-oxo,delta3-isomerase | 4-Carboxy-2-oxo-3-hexenedioate ⇌ (1E,3E)-4-Hydroxybuta-1,3-diene-1,2,4-tricarboxylate | system | 5.3.3.10 | g3612 | -
rxn03282 | NAD+ + 3alpha,7alpha,26-Trihydroxy-5beta-cholestane ⇌ NADH + H+ + 3alpha,7alpha-Dihydroxy-5beta-cholestan-26-al | system | 1.1.1.1 | g0176 or g0814 or g0863 | -
3alpha,7alpha-Dihydroxy-5beta-cholestan-26-al:NAD+ oxidoreductase | H2O + NAD+ + 3alpha,7alpha-Dihydroxy-5beta-cholestan-26-al ⇌ NADH + H+ + 3alpha,7alpha-Dihydroxy-5beta-cholestanate | system | 1.2.1.3 | g1006 | -
(1R,2S)-1-hydroxybutane-1,2,4-tricarboxylate:NAD+ oxidoreductase (decarboxylating) | NAD+ + Homoisocitrate → NADH + H+ + Oxaloglutarate | system | 1.1.1.87, 1.1.1.286 | g1020 | -
(1R,2S)-1-hydroxybutane-1,2,4-tricarboxylate:NAD+ oxidoreductase (decarboxylating) | Oxaloglutarate → CO2 + 2-Oxoadipate | system | 1.1.1.87, 1.1.1.286 | g1020 | -
(5-L-glutamyl)-peptide:Se-Methylselenocysteine 5-glutamyltransferase | (5-L-Glutamyl)-peptide + Se-Methyl-L-selenocysteine ⇌ Peptide + gamma-Glutamyl-Se-methylselenocysteine | system | 2.3.2.2 | g2260 or g2850 | -
4-keto-anhydrotetracycline:FADH2 oxidoreductase (7-halogenating) | Oxygen + H+ + Cl- + FADH2 + 4-Keto-anhydrotetracycline ⇌ 2 H2O + FAD + 4-Ketoanhydrochlortetracycline | system | 1.14.14.- | g2819 | -
rxn03874 | H2O + Crotonoyl-CoA ⇌ 3-Hydroxybutanoyl-CoA | system | 4.2.1.17 | g1729 or g1628 or g2509 or g1178 or g0244 | -
(S)-3-Hydroxybutanoyl-CoA:NADP+ oxidoreductase | NADP+ + 3-Hydroxybutanoyl-CoA ⇌ NADPH + H+ + Acetoacetyl-CoA | system | 1.1.1.157 | g2964 or g1630 | -
R05659 | 2,4,6/3,5-Pentahydroxycyclohexanone ⇌ H2O + D-2,3-Diketo 4-deoxy-epi-inositol | system | - | g1506 | -
4-(phosphonooxy)threonine:NAD oxidoreductase | NAD+ + O-Phospho-4-hydroxy-L-threonine ⇌ NADH + CO2 + H+ + 3-Amino-2-oxopropyl phosphate | system | 1.1.1.262 | g0987 | -
R05933 | (Gal)2(GalNAc)2(GlcA)2(Xyl)1(Ser)1 + UDP-D-glucuronate ⇌ (Gal)2(GalNAc)2(GlcA)3(Xyl)1 + UDP (G10619) | system | 2.4.1.226 | g1941 | -
R05934 | (Gal)2(GalNAc)2(GlcA)3(Xyl)1 + UDP-N-acetyl-D-galactosamine (G10611) ⇌ (Gal)2(GalNAc)3(GlcA)3(Xyl)1(Ser)1 + UDP (G10619) | system | 2.4.1.175 | g1941 | -
alpha,alpha-Trehalose-6-phosphate phosphoglucohydrolase | H2O + Trehalose 6-phosphate ⇌ D-Glucose + D-Glucose 6-phosphate | system | 3.2.1.93, 3.2.1.122 | g3404 or g3411 | -
D-glucose-6-phosphate:NADP+ 1-oxidoreductase | NADP+ + D-Glucose 6-phosphate ⇌ NADPH + H+ + D-Glucono-1,5-lactone 6-phosphate | system | 1.1.1.49, 1.1.1.363 | g3427 | -
D-glucose-6-phosphate:NAD+ 1-oxidoreductase | NAD+ + D-Glucose 6-phosphate ⇌ NADH + H+ + D-Glucono-1,5-lactone 6-phosphate | system | 1.1.1.363, 1.1.1.388 | g0846 | -
rxn11511 | H2O + Fructoselysine 6-phosphate ⇌ L-Lysine + D-Glucose 6-phosphate | system | 3.5.-.- | g3043 or g1831 | -
L-lysine:[tRNA(Ile2)]-cytidine34 ligase (AMP-forming) | ATP + L-Lysine + [tRNA(Ile2)]-cytidine34 ⇌ H2O + Diphosphate + AMP + [tRNA(Ile2)]-lysidine34 | system | 6.3.4.19 | g2477 | -
alpha-D-glucuronate:N-acetyl-beta-D-galactosaminyl-(1->4)-beta-D-glucuronosyl-proteoglycan 3-beta-glucuronosyltransferase | UDP-glucuronate + N-Acetyl-beta-D-galactosaminyl-(1->4)-beta-D-glucuronosylproteoglycan ⇌ UDP + beta-D-Glucuronosyl-(1->3)-N-acetyl-beta-D-galactosaminyl-(1->4)-beta-D-glucuronosylproteoglycan | system | 2.4.1.226 | g1941 | -
GTP:GTP guanylyltransferase | 2 GTP ⇌ 2 Diphosphate + 3',5'-Cyclic diGMP | system | 2.7.7.65 | g3539 or g0837 or g0931 or g3049 or g1526 or g1412 or g0922 or g2064 or g0510 or g3650 or g1597 or g1708 or g0526 or g1397 or g0902 or g1581 or g0048 or g1845 or g2808 or g1586 or g1390 or g0059 or g0743 or g0191 or g3422 or g0275 or g1576 or g1062 or g1877 or g0928 or g1206 or g1568 or g2778 or g0516 or g2054 or g1410 or g1072 | -
cyclic bis(3->5')diguanylate 3-guanylylhydrolase | H2O + 3',5'-Cyclic diGMP ⇌ 5'-Phosphoguanylyl(3'->5')guanosine | system | 3.1.4.52 | g2252 or g0927 or g1810 or g1581 or g1008 or g0798 or g1431 or g1525 or g1598 or g1595 or g2079 or g0188 or g2240 or g1580 or g2669 | -
Plastoquinol:oxidized-plastocyanin oxidoreductase | 2 Oxidized plastocyanin + Plastoquinol-9 ⇌ 2 Reduced plastocyanin + Plastoquinone-9 | system | 1.10.9.1 | g0374 | -
plastoquinol:oxidized-plastocyanin oxidoreductase | 2 Oxidized plastocyanin + Plastoquinol ⇌ Plastoquinone + 2 Reduced plastocyanin | system | 1.10.9.1 | g0374 | -
15-cis-phytoene:plastoquinone oxidoreductase | 2 Plastoquinone + 15-cis-Phytoene ⇌ 2 Plastoquinol + 9,15,9'-tricis-zeta-Carotene | system | 1.3.5.5 | g2819 | -
tRNA containing 5-carboxymethylaminomethyl-2-thiouridine:oxygen oxidoreductase | H2O + Oxygen + tRNA containing 5-carboxymethylaminomethyl-2-thiouridine ⇌ Hydrogen peroxide + Glyoxylate + tRNA containing 5-aminomethyl-2-thiouridine | system | 1.5.3.- | g2721 | -
RXN-13329 | H2O + Iminoglycine ⇌ Ammonia + Glyoxylate | system | 1.4.3.19 | - | -
2-dehydro-L-idonate:NADP+ 5-oxidoreductase | NADP+ + 2-Dehydro-L-idonate ⇌ NADPH + H+ + 2,5-Didehydro-D-gluconate | system | 1.1.1.274, 1.1.1.346 | g2940 | -
acyl-ACP:sn-glycerol-3-phosphate 1-O-acyltransferase | sn-Glycerol 3-phosphate + Acyl-[acyl-carrier protein] ⇌ Acyl-carrier protein + 1-Acyl-sn-glycerol 3-phosphate | system | 2.3.1.15 | g0323 or g0045 or g0980 | -
acyl-ACP:1-acyl-sn-glycerol-3-phosphate 2-O-acyltransferase | Acyl-[acyl-carrier protein] + 1-Acyl-sn-glycerol 3-phosphate ⇌ Acyl-carrier protein + Phosphatidate | system | 2.3.1.51 | g2076 or g2395 | -
(9Z)-hexadec-9-enoyl-[acyl-carrier protein]:KDO2-lipid IV(A) O-palmitoleoyltransferase | Di[3-deoxy-D-manno-octulosonyl]-lipid IV(A) + Hexadecenoyl-[acyl-carrier protein] ⇌ Acyl-carrier protein + (9Z)-Hexadec-9-enoyl-KDO2-lipid IV(A) | system | 2.3.1.242 | g0994 | -
eicosanoyl-CoA:methylmalonyl-CoA C-acyltransferase (mycocerosate-forming) | 8 NADPH + 8 H+ + Acyl-carrier protein + Eicosanoyl-CoA + 4 Methylmalonyl-CoA ⇌ 4 H2O + 8 NADP+ + 5 CoA + 4 CO2 + C32-Mycocerosyl-[acp] | system | 2.3.1.111 | g0532 | -
stearoyl-CoA:methylmalonyl-CoA C-acyltransferase (mycolipanoate-forming) | 6 NADPH + 6 H+ + Acyl-carrier protein + Stearoyl-CoA + 3 Methylmalonyl-CoA ⇌ 3 H2O + 6 NADP+ + 4 CoA + 3 CO2 + C27-Mycolipanoyl-[acp] | system | 2.3.1.252 | g0532 | -
CTP,CTP,ATP:tRNA cytidylyl,cytidylyl,adenylyltransferase | ATP + 2 CTP + tRNA precursor ⇌ 3 Diphosphate + tRNA with a 3' CCA end | system | 2.7.7.72 | g0983 or g2304 | -
ATP:tRNA adenylyltransferase | ATP + tRNA with a 3' CC end ⇌ Diphosphate + tRNA with a 3' CCA end | system | 2.7.7.72 | g0983 or g2304 | -
CTP:tRNA cytidylyltransferase | CTP + tRNA precursor ⇌ Diphosphate + tRNA with a 3' cytidine | system | 2.7.7.72 | g0983 or g2304 | -
CTP:tRNA cytidylyltransferase | CTP + tRNA with a 3' cytidine ⇌ Diphosphate + tRNA with a 3' CC end | system | 2.7.7.72 | g0983 or g2304 | -
UDP-glucose:ditrans,octacis-undecaprenyl-phosphate glucose phosphotransferase | UDP-glucose + di-trans,poly-cis-Undecaprenyl phosphate ⇌ UMP + alpha-D-Glucopyranosyl-diphospho-ditrans,octacis-undecaprenol | system | 2.7.8.31 | g0589 | -
UDP-N-acetyl-D-glucosamine:protein-O-beta-N-acetyl-D-glucosaminyl transferase | UDP-N-acetyl-alpha-D-glucosamine + [Protein]-L-serine ⇌ UDP + [Protein]-3-O-(N-acetyl-D-glucosaminyl)-L-serine | system | 2.4.1.255 | g1353 | -
CMP-3-deoxy-D-manno-oct-2-ulosonate:(KDO)2-lipid IVA 3-deoxy-D-manno-oct-2-ulosonate transferase [(2->8) glycosidic bond-forming] | CMP-3-deoxy-D-manno-octulosonate + Di[3-deoxy-D-manno-octulosonyl]-lipid IV(A) ⇌ CMP + alpha-Kdo-(2->8)-alpha-Kdo-(2->4)-alpha-Kdo-(2->6)-lipid IVA | system | 2.4.99.14 | g1946 | -
D-glycero-D-manno-heptose 7-phosphate aldose-ketose-isomerase | Sedoheptulose 7-phosphate ⇌ D-glycero-D-manno-Heptose 7-phosphate | system | 5.3.1.28 | g0368 | -
1,1'-dihydroxy-1,1',2,2'-tetrahydrolycopene hydro-lyase (1-hydroxy-1,2-dihydrolycopene-forming) | 1,1'-Dihydroxy-1,1',2,2'-tetrahydrolycopene ⇌ H2O + 1-Hydroxy-1,2-dihydrolycopene | system | 4.2.1.131 | g3825 | -
glutaryl-CoA:electron-transfer flavoprotein 2,3-oxidoreductase | Glutaryl-CoA + Electron-transferring flavoprotein ⇌ Glutaconyl-1-CoA + Reduced electron-transferring flavoprotein | system | 1.3.8.6 | g2671 | -
carbamate hydro-lyase; | H+ + HCO3- + Cyanate ⇌ 2 CO2 + Ammonia | system | 4.2.1.104 | g2792 | -
(2R,3S)-3-isopropylmalate hydro-lyase (2-isopropylmaleate-forming) | alpha-Isopropylmalate → (2R,3S)-3-Isopropylmalate | system | 4.2.1.33 | g3629 or g3630 | -
(2R,3S)-3-isopropylmalate:NAD+ oxidoreductase | NAD+ + (2R,3S)-3-Isopropylmalate → NADH + CO2 + H+ + 4-Methyl-2-oxopentanoate | system | 1.1.1.85 | g1020 or g3631 | -
4-methyl-2-oxopentanoate:[dihydrolipoyllysine-residue (2-methylpropanoyl)transferase] lipoyllysine 2-oxidoreductase (decarboxylating, acceptor-2-methylpropanoylating) | 4-Methyl-2-oxopentanoate + Enzyme N6-(lipoyl)lysine ⇌ CO2 + [Dihydrolipoyllysine-residue (2-methylpropanoyl)transferase] S-(3-methylbutanoyl)dihydrolipoyllysine | system | 1.2.4.4 | g3756 or g3757 | -
dTDP-6-deoxy-beta-L-mannose:N-acetyl-alpha-D-glucosaminyl-diphospho-trans,octacis-decaprenol 3-alpha-L-rhamnosyltransferase | dTDP-L-rhamnose + N-Acetyl-alpha-D-glucosaminyl-diphospho-trans,octacis-decaprenol ⇌ dTDP + alpha-L-Rhamnopyranosyl-(1->3)-N-acetyl-alpha-D-glucosaminyl-diphospho-trans,octacis-decaprenol | system | 2.4.1.289 | g1941 or g0543 | -
dTDP-6-deoxy-beta-L-mannose:N-acetyl-alpha-D-glucosaminyl-diphospho-trans,octacis-decaprenol 3-alpha-L-rhamnosyltransferase | dTDP-L-rhamnose + GlcNAc-pyrophosphoryldecaprenol ⇌ dTDP + Rhamnosyl-N-acetyl-glucosaminyl-decaprenyl diphosphate | system | 2.4.1.289 | g1941 or g0543 | -
tRNA(adenine34) aminohydrolase | H2O + tRNA adenine ⇌ Ammonia + tRNA hypoxanthine | system | 3.5.4.33 | g1181 or g2796 | -
ATP:L-threonyl,bicarbonate adenylyltransferase | ATP + H+ + L-Threonine + HCO3- ⇌ H2O + Diphosphate + L-Threonylcarbamoyladenylate | system | 2.7.7.87 | g2579 or g2724 | -
L-threonylcarbamoyladenylate:adenine in tRNA N6-L-threonylcarbamoyltransferase | tRNA adenine + L-Threonylcarbamoyladenylate ⇌ AMP + N6-L-Threonylcarbamoyladenine in tRNA | system | 2.3.1.234 | g0979 | -
CDP-2,3-bis-(O-phytanyl)-sn-glycerol:1L-myo-inositol 1-phosphate 1-sn-archaetidyltransferase | 1D-myo-Inositol 3-phosphate + CDP-2,3-bis-(O-phytanyl)-sn-glycerol ⇌ CMP + 1-Archaetidyl-1D-myo-inositol 3-phosphate | system | 2.7.8.39 | g2943 or g0893 | -
ATP:alpha-D-Man-(1->2)-alpha-D-Man-(1->2)-alpha-D-Man-(1->3)-alpha-D-Man-(1->3)-[alpha-D-Man-(1->2)-alpha-D-Man-(1->2)-alpha-D-Man-(1->3)-alpha-D-Man-(1->3)]n-alpha-D-Man-(1->3)-alpha-D-Man-(1->3)-alpha-D-GlcNAc-diphospho-ditrans,octacis-undecaprenol 3-phosphotransferase | ATP + alpha-D-Man-(1->2)-alpha-D-Man-(1->2)-[alpha-D-Man-(1->3)-alpha-D-Man-(1->3)-alpha-D-Man-(1->2)-alpha-D-Man-(1->2)]n-alpha-D-Man-(1->3)-alpha-D-Man-(1->3)-alpha-D-Man-(1->3)-alpha-D-GlcNAc-diphospho-ditrans,octacis-undecaprenol ⇌ ADP + 3-O-Phospho-alpha-D-Man-(1->2)-alpha-D-Man-(1->2)-[alpha-D-Man-(1->3)-alpha-D-Man-(1->3)-alpha-D-Man-(1->2)-alpha-D-Man-(1->2)]n-alpha-D-Man-(1->3)-alpha-D-Man-(1->3)-alpha-D-Man-(1->3)-alpha-D-GlcNAc-diphospho-ditrans,octacis-undecaprenol | system | 2.7.1.181 | g0789 or g1066 or g2315 | -
all-trans-polyprenyl-diphosphate:1,4-dihydroxy-2-naphthoate polyprenyltransferase | 1,4-Dihydroxy-2-naphthoate + all-trans-Polyprenyl diphosphate ⇌ CO2 + Diphosphate + Demethylmenaquinol | system | 2.5.1.74 | g0140 | -
5'-triphospho-[mRNA] diphosphatase | H2O + 5'-Triphospho-[mRNA] ⇌ Diphosphate + 5'-Phospho-[mRNA] | system | 3.6.1.- | g0606 | -
L-allo-threonine:NADP+ 3-oxidoreductase (decarboxylating) | NADP+ + L-Allothreonine ⇌ NADPH + CO2 + H+ + Aminoacetone | system | 1.1.1.381 | g2857 | -
L-alanyl-D-glutamate epimerase | L-Alanyl-D-glutamate ⇌ L-Alanyl-L-glutamate | system | 5.1.1.20 | g1609 | -
ATP:HCO3- phosphotransferase | ATP + HCO3- ⇌ ADP + Carboxyphosphate | system | 6.3.5.5 | g2283 or g2282 | -
R10949 | Ammonia + Carboxyphosphate ⇌ Orthophosphate + Carbamate | system | 6.3.5.5 | g2283 or g2282 | -
NADH phosphohydrolase | H2O + NADH ⇌ AMP + NMNH | system | 3.6.1.22 | g3778 | -
adenosylcobinamide-GDP:alpha-ribazole adenosylcobinamide-phosphotransferase | N1-(5-Phospho-alpha-D-ribosyl)-5,6-dimethylbenzimidazole + Adenosine-GDP-cobinamide ⇌ GMP + Adenosylcobalamin 5'-phosphate | system | 2.7.8.26 | g3440 | -
adenosylcobalamin-5'-phosphate phosphohydrolase | H2O + Adenosylcobalamin 5'-phosphate ⇌ Orthophosphate + Cobamide coenzyme | system | 3.1.3.73 | g3441 or g2245 | -
nicotine oxidoreductase | H2O + Oxygen + (R,S)-Nicotine ⇌ Hydrogen peroxide + Pseudooxynicotine | system | 1.5.3.- | g0097 or g0099 or g3953 | -
nucleoside-3',5'-bisphosphate 3'-phosphohydrolase | H2O + Nucleoside 3',5'-bisphosphate ⇌ Orthophosphate + Nucleoside 5'-phosphate | system | 3.1.3.97 | g2723 | -
dimethylallyl-phosphate:FMNH2 prenyltransferase | Reduced FMN + Dimethylallyl phosphate ⇌ Orthophosphate + Prenylated FMNH2 | system | 2.5.1.129 | g3552 | -
GTP:gentamicin-C 2''-O-phosphotransferase | GTP + Gentamicin C ⇌ GDP + Gentamicin C 2''-phosphate | system | 2.7.1.190 | g3759 | -
CTP:8-amino-3,8-dideoxy-D-manno-octulosonate cytidylyltransferase | CTP + 8-Amino-3,8-dideoxy-D-manno-octulosonate ⇌ Diphosphate + CMP-8-amino-3,8-dideoxy-beta-D-manno-octulosonate | system | 2.7.7.90 | g0334 | -
sulfoquinovosyldiacylglycerol sulfoquinovohydrolase | H2O + Sulfoquinovosyldiacylglycerol ⇌ 1,2-Diacyl-sn-glycerol + Sulfoquinovose | system | 3.2.1.199 | g0123 | -
L-carnitine:CoA ligase (AMP-forming) | ATP + CoA + L-Carnitine ⇌ Diphosphate + AMP + L-Carnitinyl-CoA | system | 6.2.1.48 | g3296 or g3257 or g2510 or g2963 | -
L-carnitinyl-CoA hydro-lyase [(E)-4-(trimethylammonio)but-2-enoyl-CoA-forming] | L-Carnitinyl-CoA ⇌ H2O + (E)-4-(Trimethylammonio)but-2-enoyl-CoA | system | 4.2.1.149 | g1729 or g2509 | -
GDP-alpha-D-mannose:1-phosphatidyl-1D-myo-inositol 2-alpha-D-mannosyltransferase (configuration-retaining) | GDP-mannose + 1-Phosphatidyl-D-myo-inositol ⇌ GDP + 2-O-(alpha-D-Mannosyl)-1-phosphatidyl-1D-myo-inositol | system | 2.4.1.345 | g1942 or g0545 | -
GDP-alpha-D-mannose:2-O-alpha-D-mannosyl-1-phosphatidyl-1D-myo-inositol 6-alpha-D-mannosyltransferase (configuration-retaining) | GDP-mannose + 2-O-(alpha-D-Mannosyl)-1-phosphatidyl-1D-myo-inositol ⇌ GDP + 2,6-Di-O-alpha-D-mannosyl-1-phosphatidyl-1D-myo-inositol | system | 2.4.1.346 | g2946 or g0590 or g1942 | -
GDP-alpha-D-mannose:2-O-(6-O-acyl-alpha-D-mannosyl)-1-phosphatidyl-1D-myo-inositol 6-alpha-D-mannosyltransferase (configuration-retaining) | GDP-mannose + 2-O-(6-O-Acyl-alpha-D-mannosyl)-1-phosphatidyl-1D-myo-inositol ⇌ GDP + 2-O-(6-O-Acyl-alpha-D-mannosyl)-6-O-alpha-D-mannosyl-1-phosphatidyl-1D-myo-inositol | system | 2.4.1.346 | g2946 or g0590 or g1942 | -
fructoselysine 3-epimerase | Fructoselysine ⇌ Psicoselysine | system | 5.1.3.41 | g0178 | -
2-dehydro-L-erythronate isomerase | 2-Dehydro-L-erythronate ⇌ 3-Dehydro-L-erythronate | system | 5.3.1.35 | g3356 | -
2-dehydro-D-erythronate isomerase | 2-Dehydro-D-erythronate ⇌ 3-Dehydro-L-threonate | system | 5.3.1.35 | g3356 | -
rxn04132 | H2O + H+ + 5-Hydroxyisourate ⇌ CO2 + (R)(-)-Allantoin | system | - | - | -
rxn04133 | H2O + H+ + 5-Hydroxyisourate ⇌ CO2 + (S)-Allantoin | system | - | - | -
rxn04645 | 2-Aminomalonate semialdehyde ⇌ CO2 + Aminoacetaldehyde | system | 1.1.1.276, 1.1.1.387 | - | -
rxn05118 | 4-Aminobutyraldehyde ⇌ H2O + 1-Pyrroline | system | 2.6.1.82 | - | -
rxn11883 | 1-Hydroxyalkyl-sn-glycerol ⇌ Aldehyde + Glycerol | system | - | - | -
2-Aminobut-2-enoate aminohydrolase (spontaneous) | H2O + 2-Aminobut-2-enoate ⇌ Ammonia + 2-Oxobutanoate | system | - | - | -
2-iminobutanoate aminohydrolase | H2O + 2-Iminobutanoate ⇌ Ammonia + 2-Oxobutanoate | system | 3.5.99.10, 4.3.1.19 | g1856 or g1749 or g1010 or g2627 or g3524 or g2835 | -
R08976 | C-13(2)-Carboxypyropheophorbide a ⇌ CO2 + Pyropheophorbide a | system | 3.1.1.82 | - | -
R544-RXN | 5-Oxo-1,2-campholide ⇌ [(1R)-2,2,3-Trimethyl-5-oxocyclopent-3-enyl]acetate | system | - | - | -
R10078 | Abieta-7,13-dien-18,18-diol ⇌ H2O + Abietal | system | - | - | -
R10082 | L-Hydroxyarginine ⇌ H2O + (S)-1-Pyrroline-5-carboxylate + Guanidine | system | 1.14.20.7 | - | -
R10097 | 2,4-Dichloro-2,5-dihydro-5-oxofuran-2-acetate ⇌ Hydrochloric acid + cis-2-Chloro-4-carboxymethylenebut-2-en-1,4-olide | system | - | - | -
3alpha-hydroxy-3,5-dihydromonacolin L acid hydro-lyase | 3alpha-Hydroxy-3,5-dihydromonacolin L acid ⇌ H2O + Monacolin L acid | system | 1.14.13.197 | - | -
R10854 | H2O + Furan-2,5-dicarbaldehyde ⇌ 5-(Dihydroxymethyl)furan-2-carbaldehyde | system | 1.1.3.47 | - | -
R10856 | H2O + 5-Formyl-2-furoate ⇌ 5-(Dihydroxymethyl)furan-2-carboxylate | system | 1.1.3.47 | - | -
R11017 | H2O + Iminoarginine ⇌ Ammonia + 5-Guanidino-2-oxopentanoate | system | 1.4.99.6 | - | -
R11034 | dTDP-2,6-dideoxy-D-glycero-hex-2-enos-4-ulose ⇌ dTDP-3,4-dioxo-2,6-dideoxy-D-glucose | system | 4.2.1.159 | - | -
R11100 | Dehydroalanine ⇌ 2-Iminopropanoate | system | 4.3.1.17 | - | -
R11101 | 2-Aminobut-2-enoate ⇌ 2-Iminobutanoate | system | 4.3.1.19 | - | -
R11148 | H2O + Aurachin B ⇌ 3,4-Dihydroxy-2-methy-4-[(2E,6E)-farnesyl]-3,4-dihydroquinoline 1-oxide | system | 1.1.1.394 | - | -
R11228 | H2O + Epoxypheophorbide a ⇌ Red chlorophyll catabolite | system | 1.14.15.17 | - | -
R11523 | [Sulfur-carrier protein]-Gly-NH-CH2-C(O)-S-L-cysteine ⇌ [Sulfur-carrier protein]-Gly-Gly-L-Cys | system | 3.13.1.6 | - | -
R11709 | 7-(Dihydroxymethyl)bacteriochlorophyllide c ⇌ H2O + Bacteriochlorophyllide e | system | 1.17.98.2 | - | -
R12091 | H+ + Dihydrochanoclavine-I aldehyde ⇌ H2O + 6,8-Dimethyl-6,7-didehydroergoline | system | - | - | -
R12094 | H+ + Chanoclavine-I aldehyde ⇌ H2O + 6,8-Dimethyl-6,7,8,9-tetradehydroergoline | system | - | - | -
Ferrocytochrome-c:oxygen oxidoreductase | Oxygen + 4 H+ + 4 Ferrocytochrome c ⇌ 2 H2O + 4 Ferricytochrome c | system | 1.7.2.1, 1.9.3.1 | g3344 or g3724 or g3722 or g3345 or g2896 or g3721 | -
nitrite:(acceptor) oxidoreductase | H2O + Nitrite + 2 Ferricytochrome c ⇌ 2 H+ + 2 Ferrocytochrome c + Nitrate | system | 1.7.99.- | g2846 or g0148 or g0147 or g0145 | -
Polyvinyl-alcohol:(acceptor) oxidoreductase | Ferricytochrome c + Polyvinyl alcohol ⇌ H+ + Ferrocytochrome c + Oxidized polyvinyl alcohol | system | 1.1.2.6 | g2586 or g2604 | -
AMP,sulfite:(acceptor) oxidoreductase | AMP + 2 Ferricytochrome c + Selenite ⇌ 2 Ferrocytochrome c + Adenylylselenate | system | 1.8.99.2 | g2693 or g1223 | -
2-propyn-1-ol:cytochrome-c oxidoreductase | 2 Ferricytochrome c + 2-Propyn-1-ol ⇌ 2 H+ + 2 Ferrocytochrome c + 2-Propynal | system | 1.1.2.8 | g1550 | -
R10914 | Oxygen + H+ + 2 Ferrocytochrome c + Nitroxyl ⇌ H2O + Nitrite + 2 Ferricytochrome c | system | 1.7.3.6 | - | -
2-Propyn-1-al:NAD+ oxidoreductase | H2O + NAD+ + 2-Propynal ⇌ NADH + H+ + Propynoate | system | 1.2.1.3 | g1006 | -
ATP:adenylylsulfate 3'-phosphotransferase | ATP + Adenylylselenate ⇌ ADP + 3'-Phosphoadenylylselenate | system | 2.7.1.25 | g0550 or g0468 | -